Lactobacillus fermentum strain NCDC 400 (Tjmoutinho/Lactobacillus): Naphthalene degradation
Organism: Limosilactobacillus fermentum
7 reactions and 5 genes.
The model file names no subsystems; reactions are grouped by the subsystem or pathway that their identifiers have in BiGG, VMH, KEGG or MetaCyc, so a group may be only a fragment of its pathway.

1. rxn04723 (rxn04723_c), EC 1.2.1.-
   H2O + NAD + 3-Methylsalicylaldehyde <-> NADH + 2 H+ + 3-Methylsalicylate  (cytosol)
   Genes: 1613_._168_._peg_._15

2. (2-naphthyl)methanol:NAD+ oxidoreductase (rxn04736_c), EC 1.1.1.1
   NAD + (2-Naphthyl)methanol <-> NADH + H+ + 2-Naphthaldehyde  (cytosol)
   Genes: 1613_._168_._peg_._1186 or 1613_._168_._peg_._1433 or 1613_._168_._peg_._2057 or 1613_._168_._peg_._429

3. rxn04737 (rxn04737_c), EC 1.2.1.-
   H2O + NAD + 2-Naphthaldehyde <-> NADH + 2 H+ + 2-Naphthoic acid  (cytosol)
   Genes: 1613_._168_._peg_._15

4. salicylaldehyde:NAD+ oxidoreductase (rxn02107_c), EC 1.2.1.-, 1.2.1.65
   H2O + NAD + Salicylaldehyde <-> NADH + 2 H+ + SALC  (cytosol)
   Genes: 1613_._168_._peg_._15

5. 1-hydroxymethylnaphthalene:NAD+ oxidoreductase (rxn04726_c), EC 1.1.1.1
   NAD + 1-Naphthalenemethanol <-> NADH + H+ + 1-Naphthaldehyde  (cytosol)
   Genes: 1613_._168_._peg_._1186 or 1613_._168_._peg_._1433 or 1613_._168_._peg_._2057 or 1613_._168_._peg_._429

6. rxn04727 (rxn04727_c), EC 1.2.1.-
   H2O + NAD + 1-Naphthaldehyde <-> NADH + 2 H+ + 1-Naphthoic acid  (cytosol)
   Genes: 1613_._168_._peg_._15

7. rxn04744 (rxn04744_c), EC 1.2.1.-
   H2O + NAD + 4-Hydroxymethylsalicylaldehyde <-> NADH + 2 H+ + 4-Hydroxymethylsalicylate  (cytosol)
   Genes: 1613_._168_._peg_._15

Genes: 1613_._168_._peg_._15, 1613_._168_._peg_._1186, 1613_._168_._peg_._1433, 1613_._168_._peg_._2057, 1613_._168_._peg_._429